One subsystem of Rectum.out.p_ctg.gfa.seq.fa.len.linear.fa.bin.721 (ParkinsonLab/ChickenGIT_modeling), a genome-scale metabolic model of an organism or community that the file does not name: 6 reactions and 1 gene.

1. 4-hydroxybenzaldehyde:NAD+ oxidoreductase, EC 1.2.1.28
   H2O + NAD + p-Hydroxybenzaldehyde ⇌ 2 H+ + NADH + 4-Hydroxybenzoate  (cytosol)
   Genes: sequence_2_1230090_1231367

2. Benzaldehyde:NAD+ oxidoreductase, EC 1.2.1.28
   H2O + NAD + Benzaldehyde ⇌ 2 H+ + NADH + Benzoate  (cytosol)
   Genes: sequence_2_1230090_1231367

3. p-Methylbenzaldehyde:NADP+ oxidoreductase, EC 1.2.1.7
   H2O + NADP + p-Tolualdehyde ⇌ 2 H+ + NADPH + Toluate  (cytosol)
   Genes: sequence_2_1230090_1231367

4. rxn03934, EC 1.2.1.7
   H2O + NADP + o-Tolualdehyde ⇌ 2 H+ + NADPH + o-Toluate  (cytosol)
   Genes: sequence_2_1230090_1231367

5. rxn03935, EC 1.2.1.7
   H2O + NADP + m-Tolualdehyde ⇌ 2 H+ + NADPH + m-toluate  (cytosol)
   Genes: sequence_2_1230090_1231367

6. 3-hydroxybenzaldehyde:NAD+ oxidoreductase, EC 1.2.1.28
   H2O + NAD + 3-Hydroxybenzaldehyde ⇌ 2 H+ + NADH + 3-Hydroxybenzoate  (cytosol)
   Genes: sequence_2_1230090_1231367

Subsystem: 1,4-dimethylbenzene degradation to 4-methylbenzoate